One subsystem of tpj13081 (desmondlun/MOST), a genome-scale metabolic model of an organism or community that the file does not name: 15 reactions.

1. D-Glyceraldehyde:NAD+ oxidoreductase
   D-Glycerate + NADH + H+ <=> D-Glyceraldehyde + NAD+ + H2O  (compartment p)

2. Glycerol:NADP+ oxidoreductase/alcohol dehydrogenase
   D-Glyceraldehyde + NADPH + H+ <=> Glycerol + NADP+  (compartment p)

3. aldehyde reductase
   D-Glyceraldehyde + NADH + H+ <=> Glycerol + NAD+  (compartment p)

4. glycerol kinase
   ATP + Glycerol => ADP + sn-Glycerol 3-phosphate  (compartment p)

5. glycerol-3-phosphate O-acyltransferase
   sn-Glycerol 3-phosphate + hexadecanoyl-coa => 1-Acyl-sn-glycerol 3-phosphate + CoA  (compartment p)

6. 1-acyl-sn-glycerol-3-phosphate acyltransferase
   1-Acyl-sn-glycerol 3-phosphate + hexadecanoyl-coa => 1,2 Diacyl-sn-glycerol 3-phospate + CoA  (compartment p)

7. phosphatic acid phosphatase
   1,2 Diacyl-sn-glycerol 3-phospate + H2O => 1,2-Diacyl-sn-glycerol + Phosphate  (compartment p)

8. diacylglycerol kinase
   ATP + 1,2-Diacyl-sn-glycerol => ADP + 1,2 Diacyl-sn-glycerol 3-phospate  (compartment p)

9. diacylglycerol acyltransferase
   1,2-Diacyl-sn-glycerol + tetradecanoyl-coa => triacylglycerol + CoA  (compartment p)

10. triacylglycerol lipase
   triacylglycerol + H2O => carboxylate + dag  (mitochondrion)

11. MGDG synthase
   1,2-Diacyl-sn-glycerol + UDP-alpha-D-galactose => 1,2-Diacyl-3-beta-D-galactosyl-sn-glycerol + UDP  (cytosol)

12. DGD
   1,2-Diacyl-3-beta-D-galactosyl-sn-glycerol + UDP-alpha-D-galactose => UDP + digalactosyl-diacylglycerol  (cytosol)

13. DGD_M
   1,2-Diacyl-3-beta-D-galactosyl-sn-glycerol + UDP-alpha-D-galactose => UDP + digalactosyl-diacylglycerol  (mitochondrion)

14. UDP-6-sulfo-6-deoxyglucose sulfohydrolase, EC 3.13.1.1
   UDP-glucose + sulfite => H2O + UDP-6-sulfoquinovose  (cytosol)

15. sulfoquinovosyltransferase
   UDP-6-sulfoquinovose + 1,2-Diacyl-sn-glycerol => UDP + sulfoquinovosyldiacylglycerol  (cytosol)

Subsystem: glycerolipid